2-Oxocarboxylic acid metabolism - Thermoclostridium stercorarium subsp. stercorarium DSM 8532
KEGG pathway csd01210
Organism: Thermoclostridium stercorarium subsp. stercorarium DSM 8532 (Prokaryotes > Bacteria > Clostridia > Thermoclostridium)
Derived from the reference map by orthology, which does not show that the pathway is active here.
Class: Pathway map

## Valine/isoleucine biosynthesis, pyruvate => valine / 2-oxobutanoate => isoleucine (module M00019, complete in this genome)
(1) Pyruvate => (S)-2-Acetolactate. (S)-2-Acetolactate + CO2 <=> 2 Pyruvate (R00226, EC 2.2.1.6). Catalysed by acetolactate synthase I/II/III large subunit: Clst_1335; acetolactate synthase I/III small subunit: Clst_1333.
(2) (S)-2-Acetolactate <=> 3-Hydroxy-3-methyl-2-oxobutanoic acid (R05071, EC 1.1.1.86). Catalysed by ketol-acid reductoisomerase: Clst_1332.
(3) 3-Hydroxy-3-methyl-2-oxobutanoic acid => (R)-2,3-Dihydroxy-3-methylbutanoate. (R)-2,3-Dihydroxy-3-methylbutanoate + NADP+ <=> 3-Hydroxy-3-methyl-2-oxobutanoic acid + NADPH + H+ (R04440, EC 1.1.1.86). Catalysed by ketol-acid reductoisomerase: Clst_1332.
  Alternative to steps 2-3: (S)-2-Acetolactate => (R)-2,3-Dihydroxy-3-methylbutanoate. (R)-2,3-Dihydroxy-3-methylbutanoate + NADP+ <=> (S)-2-Acetolactate + NADPH + H+ (R04439, EC 1.1.1.86). Catalysed by ketol-acid reductoisomerase: Clst_1332.
(4) (R)-2,3-Dihydroxy-3-methylbutanoate => 3-Methyl-2-oxobutanoic acid. (R)-2,3-Dihydroxy-3-methylbutanoate <=> 3-Methyl-2-oxobutanoic acid + H2O (R04441, EC 4.2.1.9). Catalysed by dihydroxy-acid dehydratase: Clst_1334.
(5) 3-Methyl-2-oxobutanoic acid <=> L-Valine. L-Valine + 2-Oxoglutarate <=> 3-Methyl-2-oxobutanoic acid + L-Glutamate (R01214, EC 2.6.1.42). Catalysed by branched-chain amino acid aminotransferase: Clst_1230.
(6) New starting compound: 2-Oxobutanoate => (S)-2-Aceto-2-hydroxybutanoate. Pyruvate + 2-Oxobutanoate <=> (S)-2-Aceto-2-hydroxybutanoate + CO2 (R08648, EC 2.2.1.6). Catalysed by acetolactate synthase I/II/III large subunit: Clst_1335; acetolactate synthase I/III small subunit: Clst_1333.
(7) (S)-2-Aceto-2-hydroxybutanoate <=> (R)-3-Hydroxy-3-methyl-2-oxopentanoate (R05069, EC 1.1.1.86). Catalysed by ketol-acid reductoisomerase: Clst_1332.
(8) (R)-3-Hydroxy-3-methyl-2-oxopentanoate => (R)-2,3-Dihydroxy-3-methylpentanoate. (R)-2,3-Dihydroxy-3-methylpentanoate + NADP+ <=> (R)-3-Hydroxy-3-methyl-2-oxopentanoate + NADPH + H+ (R05068, EC 1.1.1.86). Catalysed by ketol-acid reductoisomerase: Clst_1332.
(9) (R)-2,3-Dihydroxy-3-methylpentanoate => (S)-3-Methyl-2-oxopentanoic acid. (R)-2,3-Dihydroxy-3-methylpentanoate <=> (S)-3-Methyl-2-oxopentanoic acid + H2O (R05070, EC 4.2.1.9). Catalysed by dihydroxy-acid dehydratase: Clst_1334.
(10) (S)-3-Methyl-2-oxopentanoic acid <=> L-Isoleucine. L-Isoleucine + 2-Oxoglutarate <=> (S)-3-Methyl-2-oxopentanoic acid + L-Glutamate (R02199, EC 2.6.1.42). Catalysed by branched-chain amino acid aminotransferase: Clst_1230.

## Citrate cycle, first carbon oxidation, oxaloacetate => 2-oxoglutarate (module M00010, complete in this genome)
(1) Oxaloacetate + Acetyl-CoA => Citrate. Citrate + CoA <=> Acetyl-CoA + H2O + Oxaloacetate (R00351, EC 2.3.3.1, 2.3.3.5). Catalysed by citrate synthase: gltA1 (Clst_1094), gltA2 (Clst_2252).
(2) Citrate => Isocitrate. Citrate <=> cis-Aconitate + H2O (R01325, EC 4.2.1.3). Catalysed by aconitate hydratase: acnA (Clst_0730). Then: Isocitrate <=> cis-Aconitate + H2O (R01900, EC 4.2.1.3). Catalysed by aconitate hydratase: acnA. Alternatively: Citrate <=> Isocitrate (R01324, EC 4.2.1.3). Catalysed by aconitate hydratase: acnA.
(3) Isocitrate => 2-Oxoglutarate. Isocitrate + NADP+ <=> Oxalosuccinate + NADPH + H+ (R01899, EC 1.1.1.42). Catalysed by isocitrate dehydrogenase: icd (Clst_0731). Then: Oxalosuccinate <=> 2-Oxoglutarate + CO2 (R00268, EC 1.1.1.42). Catalysed by isocitrate dehydrogenase: icd. Alternatively: Isocitrate + NADP+ <=> 2-Oxoglutarate + CO2 + NADPH + H+ (R00267, EC 1.1.1.42). Catalysed by isocitrate dehydrogenase: icd.

## Ornithine biosynthesis, glutamate => ornithine (module M00028, complete in this genome)
(1) L-Glutamate => N-Acetyl-L-glutamate. Acetyl-CoA + L-Glutamate <=> CoA + N-Acetyl-L-glutamate (R00259, EC 2.3.1.1). Catalysed by glutamate N-acetyltransferase / amino-acid N-acetyltransferase: Clst_2107.
(2) N-Acetyl-L-glutamate => N-Acetyl-L-glutamate 5-phosphate. ATP + N-Acetyl-L-glutamate <=> ADP + N-Acetyl-L-glutamate 5-phosphate (R02649, EC 2.7.2.8). Catalysed by acetylglutamate kinase: Clst_2581.
(3) N-Acetyl-L-glutamate 5-phosphate => N-Acetyl-L-glutamate 5-semialdehyde. N-Acetyl-L-glutamate 5-semialdehyde + Orthophosphate + NADP+ <=> N-Acetyl-L-glutamate 5-phosphate + NADPH + H+ (R03443, EC 1.2.1.38). Catalysed by N-acetyl-gamma-glutamyl-phosphate reductase: Clst_2580.
(4) N-Acetyl-L-glutamate 5-semialdehyde => N-Acetylornithine. N-Acetylornithine + 2-Oxoglutarate <=> N-Acetyl-L-glutamate 5-semialdehyde + L-Glutamate (R02283, EC 2.6.1.11). Catalysed by acetylornithine/N-succinyldiaminopimelate aminotransferase: Clst_2355.
(5) N-Acetylornithine => L-Ornithine. N-Acetylornithine + L-Glutamate <=> L-Ornithine + N-Acetyl-L-glutamate (R02282, EC 2.3.1.35). Catalysed by glutamate N-acetyltransferase / amino-acid N-acetyltransferase: Clst_2107.

## Isoleucine biosynthesis, pyruvate => 2-oxobutanoate (module M00535, complete in this genome)
(1) Pyruvate => (R)-2-Methylmalate. Acetyl-CoA + Pyruvate + H2O <=> (R)-2-Methylmalate + CoA (R07399, EC 2.3.3.21). Catalysed by (R)-citramalate synthase: Clst_1496.
(2) (R)-2-Methylmalate => 2-Methylmaleate. (R)-2-Methylmalate <=> 2-Methylmaleate + H2O (R03896, EC 4.2.1.35). Catalysed by 3-isopropylmalate/(R)-2-methylmalate dehydratase large subunit: Clst_1338; 3-isopropylmalate/(R)-2-methylmalate dehydratase small subunit: Clst_1337.
(3) 2-Methylmaleate => D-erythro-3-Methylmalate. 2-Methylmaleate + H2O <=> D-erythro-3-Methylmalate (R03898, EC 4.2.1.35). Catalysed by 3-isopropylmalate/(R)-2-methylmalate dehydratase large subunit: Clst_1338; 3-isopropylmalate/(R)-2-methylmalate dehydratase small subunit: Clst_1337.
(4) D-erythro-3-Methylmalate => 2-Oxobutanoate. 2-Oxobutanoate + CO2 + NADH + H+ <=> D-erythro-3-Methylmalate + NAD+ (R00994, EC 1.1.1.85). Catalysed by 3-isopropylmalate dehydrogenase: Clst_1336.

## Leucine biosynthesis, 2-oxoisovalerate => 2-oxoisocaproate (module M00432, complete in this genome)
(1) 3-Methyl-2-oxobutanoic acid + Acetyl-CoA => alpha-Isopropylmalate. alpha-Isopropylmalate + CoA <=> Acetyl-CoA + 3-Methyl-2-oxobutanoic acid + H2O (R01213, EC 2.3.3.13). Catalysed by 2-isopropylmalate synthase: Clst_1030.
(2) alpha-Isopropylmalate => (2R,3S)-3-Isopropylmalate. alpha-Isopropylmalate <=> 2-Isopropylmaleate + H2O (R03968, EC 4.2.1.33). Catalysed by 3-isopropylmalate/(R)-2-methylmalate dehydratase large subunit: Clst_1338; 3-isopropylmalate/(R)-2-methylmalate dehydratase small subunit: Clst_1337. Then: (2R,3S)-3-Isopropylmalate <=> 2-Isopropylmaleate + H2O (R04001, EC 4.2.1.33). Catalysed by 3-isopropylmalate/(R)-2-methylmalate dehydratase large subunit: Clst_1338; 3-isopropylmalate/(R)-2-methylmalate dehydratase small subunit: Clst_1337.
(3) (2R,3S)-3-Isopropylmalate => 4-Methyl-2-oxopentanoate. (2R,3S)-3-Isopropylmalate + NAD+ <=> (2S)-2-Isopropyl-3-oxosuccinate + NADH + H+ (R04426, EC 1.1.1.85). Catalysed by 3-isopropylmalate dehydrogenase: Clst_1336. Then: 4-Methyl-2-oxopentanoate + CO2 <=> (2S)-2-Isopropyl-3-oxosuccinate (R01652). Non-enzymatic.

## Pyruvate oxidation, pyruvate => acetyl-CoA (module M00307, complete in this genome)
(1) Pyruvate + Thiamin diphosphate => 2-(alpha-Hydroxyethyl)thiamine diphosphate. Pyruvate + Thiamin diphosphate <=> 2-(alpha-Hydroxyethyl)thiamine diphosphate + CO2 (R00014, EC 2.2.1.6). Catalysed by acetolactate synthase I/II/III large subunit: Clst_1335; acetolactate synthase I/III small subunit: Clst_1333.
(2) 2-(alpha-Hydroxyethyl)thiamine diphosphate + Enzyme N6-(lipoyl)lysine => [Dihydrolipoyllysine-residue acetyltransferase] S-acetyldihydrolipoyllysine + Thiamin diphosphate. Reaction R03270. No gene is listed for this step.
(3) [Dihydrolipoyllysine-residue acetyltransferase] S-acetyldihydrolipoyllysine => Acetyl-CoA + Enzyme N6-(dihydrolipoyl)lysine. Acetyl-CoA + Enzyme N6-(dihydrolipoyl)lysine <=> CoA + [Dihydrolipoyllysine-residue acetyltransferase] S-acetyldihydrolipoyllysine (R02569, EC 2.3.1.12). Catalysed by pyruvate dehydrogenase E2 component (dihydrolipoyllysine-residue acetyltransferase): pdhA (Clst_0828).
  Alternative to steps 1-3: Pyruvate => Acetyl-CoA. Pyruvate + CoA + NAD+ <=> Acetyl-CoA + CO2 + NADH + H+ (R00209, EC 1.2.1.104). Catalysed by dihydrolipoyl dehydrogenase: pdhD (Clst_0829); pyruvate dehydrogenase E2 component (dihydrolipoyllysine-residue acetyltransferase): pdhA. Alternatively: 2 Reduced ferredoxin + Acetyl-CoA + CO2 + 2 H+ <=> 2 Oxidized ferredoxin + Pyruvate + CoA (R01196, EC 1.2.7.1, 1.2.7.11). Catalysed by 2-oxoglutarate/2-oxoacid ferredoxin oxidoreductase subunit alpha: Clst_1201; 2-oxoglutarate/2-oxoacid ferredoxin oxidoreductase subunit beta: Clst_1202; pyruvate-ferredoxin/flavodoxin oxidoreductase: por1 (Clst_0646), por2 (Clst_1401). Alternatively: Pyruvate + CoA + Oxidized flavodoxin <=> Acetyl-CoA + CO2 + Reduced flavodoxin (R10866, EC 1.2.8.1). Catalysed by pyruvate-ferredoxin/flavodoxin oxidoreductase: por1, por2.
(4) Enzyme N6-(dihydrolipoyl)lysine => Enzyme N6-(lipoyl)lysine. Enzyme N6-(dihydrolipoyl)lysine + NAD+ <=> Enzyme N6-(lipoyl)lysine + NADH + H+ (R07618, EC 1.8.1.4). Catalysed by dihydrolipoyl dehydrogenase: pdhD.

## Further reactions
  L-Aspartate => 4-Phospho-L-aspartate. ATP + L-Aspartate <=> ADP + 4-Phospho-L-aspartate (R00480, EC 2.7.2.4). Catalysed by aspartate kinase: Clst_1244.
  4-Phospho-L-aspartate => L-Aspartate 4-semialdehyde. L-Aspartate 4-semialdehyde + Orthophosphate + NADP+ <=> 4-Phospho-L-aspartate + NADPH + H+ (R02291, EC 1.2.1.11). Catalysed by aspartate-semialdehyde dehydrogenase: Clst_1146.
  2-Oxoglutarate => Succinyl-CoA. 2 Reduced ferredoxin + Succinyl-CoA + CO2 + 2 H+ <=> 2 Oxidized ferredoxin + 2-Oxoglutarate + CoA (R01197, EC 1.2.7.11, 1.2.7.3). Catalysed by 2-oxoglutarate/2-oxoacid ferredoxin oxidoreductase subunit alpha: Clst_1201; 2-oxoglutarate/2-oxoacid ferredoxin oxidoreductase subunit beta: Clst_1202; 2-oxoglutarate ferredoxin oxidoreductase subunit delta: Clst_1200; 2-oxoglutarate ferredoxin oxidoreductase subunit gamma: Clst_1203.
  2-Oxoglutarate => Succinyl-CoA. 2-Oxoglutarate + CoA + NAD+ <=> Succinyl-CoA + CO2 + NADH + H+ (R08549, EC 1.2.1.105). Catalysed by dihydrolipoyl dehydrogenase: pdhD.
  2-Oxoadipate => Glutaryl-CoA. 2-Oxoadipate + CoA + NAD+ <=> Glutaryl-CoA + CO2 + NADH + H+ (R01933, EC 1.2.1.-). Catalysed by dihydrolipoyl dehydrogenase: pdhD.
  3-Methyl-2-oxobutanoic acid => 2-Methylpropanoyl-CoA. 3-Methyl-2-oxobutanoic acid + CoA + NAD+ <=> 2-Methylpropanoyl-CoA + CO2 + NADH + H+ (R01210, EC 1.2.1.25). Catalysed by dihydrolipoyl dehydrogenase: pdhD; 2-oxoisovalerate dehydrogenase E1 component: pdhE (Clst_0830).
  2-Oxobutanoate <=> (S)-2-Aminobutanoate. (S)-2-Aminobutanoate + 2-Oxoglutarate <=> 2-Oxobutanoate + L-Glutamate (R10991, EC 2.6.1.42). Catalysed by branched-chain amino acid aminotransferase: Clst_1230.
  (S)-3-Methyl-2-oxopentanoic acid => (S)-2-Methylbutanoyl-CoA. (S)-3-Methyl-2-oxopentanoic acid + CoA + NAD+ <=> (S)-2-Methylbutanoyl-CoA + CO2 + NADH + H+ (R03171, EC 1.2.1.25). Catalysed by dihydrolipoyl dehydrogenase: pdhD; 2-oxoisovalerate dehydrogenase E1 component: pdhE.
  alpha-Isopropylmalate => (2R,3S)-3-Isopropylmalate. (2R,3S)-3-Isopropylmalate <=> alpha-Isopropylmalate (R10170, EC 4.2.1.33). Catalysed by 3-isopropylmalate/(R)-2-methylmalate dehydratase large subunit: Clst_1338; 3-isopropylmalate/(R)-2-methylmalate dehydratase small subunit: Clst_1337.
  (2R,3S)-3-Isopropylmalate => 4-Methyl-2-oxopentanoate. (2R,3S)-3-Isopropylmalate + NAD+ <=> 4-Methyl-2-oxopentanoate + CO2 + NADH + H+ (R10052, EC 1.1.1.85). Catalysed by 3-isopropylmalate dehydrogenase: Clst_1336.
  4-Methyl-2-oxopentanoate <=> L-Leucine. L-Leucine + 2-Oxoglutarate <=> 4-Methyl-2-oxopentanoate + L-Glutamate (R01090, EC 2.6.1.42). Catalysed by branched-chain amino acid aminotransferase: Clst_1230.
  4-Methyl-2-oxopentanoate => 3-Methylbutanoyl-CoA. 4-Methyl-2-oxopentanoate + CoA + NAD+ <=> 3-Methylbutanoyl-CoA + CO2 + NADH + H+ (R01651, EC 1.2.1.25). Catalysed by dihydrolipoyl dehydrogenase: pdhD; 2-oxoisovalerate dehydrogenase E1 component: pdhE.
  2-(2'-Methylthio)ethylmalic acid <=> 3-(2'-Methylthio)ethylmalic acid (R08620, EC 4.2.1.170). Catalysed by 3-isopropylmalate/(R)-2-methylmalate dehydratase large subunit: Clst_1338.
  Links 2-Oxo-5-methylthiopentanoic acid and Homomethionine. 2-Oxo-5-methylthiopentanoic acid + L-Amino acid <=> Homomethionine + 2-Oxo acid (R08622, EC 2.6.1.-). Catalysed by branched-chain amino acid aminotransferase: Clst_1230.
  2-(3'-Methylthio)propylmalic acid <=> 3-(3'-Methylthio)propylmalic acid (R08624, EC 4.2.1.170). Catalysed by 3-isopropylmalate/(R)-2-methylmalate dehydratase large subunit: Clst_1338.
  Links 2-Oxo-6-methylthiohexanoic acid and Dihomomethionine. 2-Oxo-6-methylthiohexanoic acid + L-Amino acid <=> Dihomomethionine + 2-Oxo acid (R08626, EC 2.6.1.-). Catalysed by branched-chain amino acid aminotransferase: Clst_1230.
  2-(4'-Methylthio)butylmalic acid <=> 3-(4'-Methylthio)butylmalic acid (R08628, EC 4.2.1.170). Catalysed by 3-isopropylmalate/(R)-2-methylmalate dehydratase large subunit: Clst_1338.
  2-(5'-Methylthio)pentylmalic acid <=> 3-(5'-Methylthio)pentylmalic acid (R08634, EC 4.2.1.170). Catalysed by 3-isopropylmalate/(R)-2-methylmalate dehydratase large subunit: Clst_1338.
  2-(6'-Methylthio)hexylmalic acid <=> 3-(6'-Methylthio)hexylmalic acid (R08641, EC 4.2.1.170). Catalysed by 3-isopropylmalate/(R)-2-methylmalate dehydratase large subunit: Clst_1338.
  2-(7'-Methylthio)heptylmalic acid <=> 3-(7'-Methylthio)heptylmalic acid (R08645, EC 4.2.1.170). Catalysed by 3-isopropylmalate/(R)-2-methylmalate dehydratase large subunit: Clst_1338.

## Modules complete in this genome
  Valine/isoleucine biosynthesis, pyruvate => valine / 2-oxobutanoate => isoleucine (M00019)
  Ornithine biosynthesis, glutamate => ornithine (M00028)
  Citrate cycle, first carbon oxidation, oxaloacetate => 2-oxoglutarate (M00010)
  Isoleucine biosynthesis, pyruvate => 2-oxobutanoate (M00535)
  Leucine biosynthesis, 2-oxoisovalerate => 2-oxoisocaproate (M00432)
  Pyruvate oxidation, pyruvate => acetyl-CoA (M00307)
